# beta-Lactam resistance - Wolbachia endosymbiont of Aedes aegypti
KEGG pathway weg01501
Organism: Wolbachia endosymbiont of Aedes aegypti (Prokaryotes > Bacteria > Alphaproteobacteria > Wolbachia)
The steps and any description are KEGG's general ones. This genome's genes are matched to them by orthology.
Class: Human Diseases > Drug resistance: antimicrobial

[Interactions and regulation (reference wiring, genes placed by orthology)]
  beta-Lactam antibiotics inhibits L0Z57_03575 [mrdA], L0Z57_06325 [ftsI] and L0Z57_00330 [tolC].

[Genes]
  L0Z57_00330: TolC family protein [K12340]
  L0Z57_03575: penicillin-binding protein [K05515; EC 3.4.16.4]
  L0Z57_06325: penicillin-binding protein 2 [K03587; EC 3.4.16.4]
